Valine, leucine and isoleucine degradation in Bacillus megaterium MSP20 1
Subsystem of EMBL GEMs Bacillus megaterium MSP20 1, a genome-scale metabolic model of Bacillus megaterium MSP20 1. It holds 7 reactions and 9 genes.
The model file names no subsystems; reactions are grouped by the subsystem or pathway that their identifiers have in BiGG, VMH, KEGG or MetaCyc, so a group may be only a fragment of its pathway.

- H2O + 2-Methylprop-2-enoyl-CoA → (S)-3-Hydroxyisobutyryl-CoA in the cytosol. 3-hydroxyacyl-CoA dehydratase (3-hydroxyisobutyryl-CoA) (mitochondria) (EC 4.2.1.17), no gene assigned.
- H2O + Trans-2-Methylbut-2-enoyl-CoA ⇌ (S)-3-Hydroxy-2-methylbutyryl-CoA in the cytosol. 2 Methylprop 2 enoyl CoA  2 Methylbut 2 enoyl CoA (EC 4.2.1.17), encoded by WP_026681387.1 or WP_051388477.1.
- NAD+ + (S)-3-Hydroxy-2-methylbutyryl-CoA ⇌ H+ + NADH + 2-Methyl-3-acetoacetyl-CoA in the cytosol. 3 hydroxyacyl CoA dehydrogenase  2 Methylacetoacetyl CoA (EC 1.1.1.35), encoded by WP_026681604.1.
- CoA + 2-Methyl-3-acetoacetyl-CoA → Acetyl-CoA + Propanoyl-CoA in the cytosol. 2-Methylacetyl-CoA thiolase (EC 2.3.1.9), encoded by WP_026681603.1 or WP_026681645.1.
- 4-Methyl-2-oxopentanoate + CoA + NAD+ → CO2 + NADH + Isovaleryl-CoA in the cytosol. 2-oxoisovalerate dehydrogenase (acylating; 4-methyl-2-oxopentaoate) (EC 1.2.1.25), encoded by WP_026681093.1 and WP_026681094.1 and WP_026681095.1 and WP_026681096.1.
- 3-Methyl-2-oxobutanoate + CoA + NAD+ → CO2 + NADH + Isobutyryl-CoA in the cytosol. 2-oxoisovalerate dehydrogenase (acylating; 3-methyl-2-oxobutanoate) (EC 1.2.1.25), encoded by WP_026681093.1 and WP_026681094.1 and WP_026681095.1 and WP_026681096.1.
- (S)-3-Methyl-2-oxopentanoate + CoA + NAD+ → CO2 + NADH + 2-Methylbutanoyl-CoA in the cytosol. 2-oxoisovalerate dehydrogenase (acylating; 3-methyl-2-oxopentanoate) (EC 1.2.1.25), encoded by WP_026681093.1 and WP_026681094.1 and WP_026681095.1 and WP_026681096.1.